Folate biosynthesis in an organism or community that the file does not name
Subsystem of bin54.mdl (vicru93/Community-scale-metabolic-modelling-in-AD), a genome-scale metabolic model of an organism or community that the file does not name. It holds 19 reactions and 32 genes.
The model file names no subsystems; reactions are grouped by the subsystem or pathway that their identifiers have in BiGG, VMH, KEGG or MetaCyc, so a group may be only a fragment of its pathway.

1. 5,6,7,8-tetrahydrobiopterin:NAD+ oxidoreductase (rxn01313_c0), EC 1.6.99.7, 1.5.1.34
   NADH + H+ + Dihydrobiopterin <-> NAD + Tetrahydrobiopterin  (cytosol)
   Genes: bin54.fa_assembly.RAST.CDS.818

2. 5,6,7,8-tetrahydrobiopterin:NADP+ oxidoreductase (rxn01314_c0), EC 1.5.1.34
   NADPH + H+ + Dihydrobiopterin <-> NADP + Tetrahydrobiopterin  (cytosol)
   Genes: bin54.fa_assembly.RAST.CDS.818

3. chorismate:L-glutamine aminotransferase (rxn01257_c0), EC 2.6.1.85
   L-Glutamine + Chorismate <-> L-Glutamate + ADC  (cytosol)
   Genes: bin54.fa_assembly.RAST.CDS.1952_mRNA and bin54.fa_assembly.RAST.CDS.1952 and bin54.fa_assembly.RAST.CDS.1772

4. 7,8-dihydropteroate:L-glutamate ligase (ADP-forming) (rxn01603_c0), EC 6.3.2.12, 6.3.2.17
   ATP + L-Glutamate + Dihydropteroate -> ADP + Phosphate + H+ + Dihydrofolate  (cytosol)
   Genes: bin54.fa_assembly.RAST.CDS.652

5. Tetrahydrofolate:L-glutamate gamma-ligase (ADP-forming) (rxn00689_c0), EC 6.3.2.17
   ATP + L-Glutamate + Tetrahydrofolate -> ADP + Phosphate + H+ + THF-L-glutamate  (cytosol)
   Genes: bin54.fa_assembly.RAST.CDS.652

6. 4-amino-4-deoxychorismate pyruvate-lyase (rxn03841_c0), EC 4.1.3.38
   ADC -> Pyruvate + H+ + ABEE  (cytosol)
   Genes: bin54.fa_assembly.RAST.CDS.1953_mRNA and bin54.fa_assembly.RAST.CDS.1953

7. 2-amino-4-hydroxy-6-hydroxymethyl-7,8-dihydropteridine-diphosphate:4-aminobenzoate 2-amino-4-hydroxydihydropteridine-6-methenyltransferase (rxn02201_c0), EC 2.5.1.15
   ABEE + 2-Amino-4-hydroxy-6-hydroxymethyl-7-8-dihydropteridinediphosphate -> PPi + H+ + Dihydropteroate  (cytosol)
   Genes: (bin54.fa_assembly.RAST.CDS.2195 and bin54.fa_assembly.RAST.CDS.2195_mRNA) or (bin54.fa_assembly.RAST.CDS.935_mRNA and bin54.fa_assembly.RAST.CDS.935)

8. 2-amino-4-hydroxy-6-hydroxymethyl-7,8-dihydropteridine:4-aminobenzoate 2-amino-4-hydroxydihydropteridine-6-methenyltransferase (rxn02200_c0), EC 2.5.1.15
   ABEE + 6-hydroxymethyl dihydropterin <-> H2O + Dihydropteroate  (cytosol)
   Genes: (bin54.fa_assembly.RAST.CDS.2195 and bin54.fa_assembly.RAST.CDS.2195_mRNA) or (bin54.fa_assembly.RAST.CDS.935_mRNA and bin54.fa_assembly.RAST.CDS.935)

9. GTP 8,9-hydrolase (rxn00302_c0), EC 3.5.4.16
   H2O + GTP -> Formamidopyrimidine nucleoside triphosphate  (cytosol)
   Genes: bin54.fa_assembly.RAST.CDS.1269

10. formamidopyrimidine nucleoside triphosphate amidohydrolase (rxn03419_c0), EC 3.5.4.16
   H2O + Formamidopyrimidine nucleoside triphosphate <-> Formate + H+ + 2,5-Diaminopyrimidine nucleoside triphosphate  (cytosol)
   Genes: bin54.fa_assembly.RAST.CDS.1269

11. 2,5-Diaminopyrimidine nucleoside triphosphate mutase (rxn03421_c0), EC 3.5.4.16
   2,5-Diaminopyrimidine nucleoside triphosphate <-> 2,5-Diamino-6-(5'-triphosphoryl-3',4'-trihydroxy-2'-oxopentyl)- amino-4-oxopyrimidine  (cytosol)
   Genes: bin54.fa_assembly.RAST.CDS.1269

12. 2-Amino-4-hydroxy-6-(erythro-1,2,3-trihydroxypropyl) dihydropteridine triphosphate hydrolase (rxn03174_c0), EC 3.5.4.16
   2,5-Diamino-6-(5'-triphosphoryl-3',4'-trihydroxy-2'-oxopentyl)- amino-4-oxopyrimidine -> H2O + 7,8-Dihydroneopterin 3'-triphosphate  (cytosol)
   Genes: bin54.fa_assembly.RAST.CDS.1269 or bin54.fa_assembly.RAST.CDS.2042

13. 2-Amino-4-hydroxy-6-(erythro-1,2,3-trihydroxypropyl) dihydropteridine triphosphate phosphohydrolase (alkaline optimum) (rxn03167_c0), EC 3.1.3.1
   3 H2O + 7,8-Dihydroneopterin 3'-triphosphate -> 3 Phosphate + 3 H+ + Dihydroneopterin  (cytosol)
   Genes: bin54.fa_assembly.RAST.CDS.501_mRNA and bin54.fa_assembly.RAST.CDS.534_mRNA and bin54.fa_assembly.RAST.CDS.1357_mRNA and bin54.fa_assembly.RAST.CDS.1965_mRNA and bin54.fa_assembly.RAST.CDS.886 and bin54.fa_assembly.RAST.CDS.534 and bin54.fa_assembly.RAST.CDS.1357 and bin54.fa_assembly.RAST.CDS.1965 and bin54.fa_assembly.RAST.CDS.501

14. 2-amino-4-hydroxy-6-(D-erythro-1,2,3-trihydroxypropyl)-7,8-dihydropteridine glycolaldehyde-lyase (rxn02504_c0), EC 4.1.2.25
   Dihydroneopterin <-> Glycolaldehyde + 6-hydroxymethyl dihydropterin  (cytosol)
   Genes: bin54.fa_assembly.RAST.CDS.727 and bin54.fa_assembly.RAST.CDS.727_mRNA

15. ATP:2-amino-4-hydroxy-6-hydroxymethyl-7,8-dihydropteridine 6'-pyrophosphotransferase (rxn02503_c0), EC 2.7.6.3
   ATP + 6-hydroxymethyl dihydropterin -> AMP + H+ + 2-Amino-4-hydroxy-6-hydroxymethyl-7-8-dihydropteridinediphosphate  (cytosol)
   Genes: bin54.fa_assembly.RAST.CDS.935_mRNA and bin54.fa_assembly.RAST.CDS.935

16. 7,8-dihydroneopterin 3'-triphosphate acetaldehyde-lyase (6-carboxy-5,6,7,8-tetrahydropterin and triphosphate-forming) (rxn16806_c0), EC 4.1.2.50
   H2O + 7,8-Dihydroneopterin 3'-triphosphate <-> H+ + Acetaldehyde + Triphosphate + 2-amino-4-oxo-3,4,5,6,7,8-hexahydropteridine-6-carboxylate  (cytosol)
   Genes: bin54.fa_assembly.RAST.CDS.1931 and bin54.fa_assembly.RAST.CDS.1931_mRNA

17. 6-carboxy-5,6,7,8-tetrahydropterin ammonia-lyase (rxn39964_c0), EC 4.3.99.3
   H+ + 2-amino-4-oxo-3,4,5,6,7,8-hexahydropteridine-6-carboxylate -> NH3 + 2-amino-4-oxo-4,7-dihydro-3H-pyrrolo[2,3-d]pyrimidine-5-carboxylate  (cytosol)
   Genes: bin54.fa_assembly.RAST.CDS.1930 and bin54.fa_assembly.RAST.CDS.1930_mRNA

18. 7-carboxy-7-carbaguanine:ammonia ligase (ADP-forming) (rxn16824_c0), EC 6.3.4.20
   ATP + NH3 + 2-amino-4-oxo-4,7-dihydro-3H-pyrrolo[2,3-d]pyrimidine-5-carboxylate -> H2O + ADP + Phosphate + H+ + 7-Cyano-7-deazaguanine  (cytosol)
   Genes: bin54.fa_assembly.RAST.CDS.1063 and bin54.fa_assembly.RAST.CDS.1063_mRNA

19. 7-aminomethyl-7-carbaguanine:NADP+ oxidoreductase (rxn07436_c0), EC 1.7.1.13
   2 NADP + Base Q <-> 2 NADPH + 3 H+ + 7-Cyano-7-deazaguanine  (cytosol)
   Genes: bin54.fa_assembly.RAST.CDS.1064_mRNA and bin54.fa_assembly.RAST.CDS.1064

Genes: bin54.fa_assembly.RAST.CDS.2195, bin54.fa_assembly.RAST.CDS.2195_mRNA, bin54.fa_assembly.RAST.CDS.935_mRNA, bin54.fa_assembly.RAST.CDS.935, bin54.fa_assembly.RAST.CDS.727, bin54.fa_assembly.RAST.CDS.727_mRNA, bin54.fa_assembly.RAST.CDS.1269, bin54.fa_assembly.RAST.CDS.2042, bin54.fa_assembly.RAST.CDS.501_mRNA, bin54.fa_assembly.RAST.CDS.534_mRNA, bin54.fa_assembly.RAST.CDS.1357_mRNA, bin54.fa_assembly.RAST.CDS.1965_mRNA, bin54.fa_assembly.RAST.CDS.886, bin54.fa_assembly.RAST.CDS.534, bin54.fa_assembly.RAST.CDS.1357, bin54.fa_assembly.RAST.CDS.1965, bin54.fa_assembly.RAST.CDS.501, bin54.fa_assembly.RAST.CDS.818, bin54.fa_assembly.RAST.CDS.1953_mRNA, bin54.fa_assembly.RAST.CDS.1953, bin54.fa_assembly.RAST.CDS.1952_mRNA, bin54.fa_assembly.RAST.CDS.1952, bin54.fa_assembly.RAST.CDS.1772, bin54.fa_assembly.RAST.CDS.652, bin54.fa_assembly.RAST.CDS.1064_mRNA, bin54.fa_assembly.RAST.CDS.1064, bin54.fa_assembly.RAST.CDS.1063, bin54.fa_assembly.RAST.CDS.1063_mRNA, bin54.fa_assembly.RAST.CDS.1930, bin54.fa_assembly.RAST.CDS.1930_mRNA, bin54.fa_assembly.RAST.CDS.1931, bin54.fa_assembly.RAST.CDS.1931_mRNA